One subsystem of allOutput (diCenzo-GC/S_meliloti_pSymA_swapping), a genome-scale metabolic model of an organism or community that the file does not name: 16 reactions and 31 genes.
The model file names no subsystems; reactions are grouped by the subsystem or pathway that their identifiers have in BiGG, VMH, KEGG or MetaCyc, so a group may be only a fragment of its pathway.

- ATP + PRPP -> PPi + Phosphoribosyl-ATP in the cytosol. 1-(5-Phospho-D-ribosyl)-ATP:pyrophosphate phosphoribosyl-transferase (EC 2.4.2.17), encoded by Annotated_BL225C.CDS.7546 and Annotated_BL225C.CDS.7545.
- H2O + Phosphoribosyl-ATP -> PPi + Phosphoribosyl-AMP in the cytosol. Phosphoribosyl-ATP pyrophosphohydrolase (EC 3.6.1.31), encoded by Annotated_BL225C.CDS.10292 and Annotated_BL225C.CDS.8188.
- H2O + Phosphoribosyl-AMP <-> phosphoribosylformiminoaicar-phosphate in the cytosol. 1-(5-phospho-D-ribosyl)-AMP 1,6-hydrolase (EC 3.5.4.19), encoded by Annotated_BL225C.CDS.10292 and Annotated_BL225C.CDS.8188.
- phosphoribosylformiminoaicar-phosphate <-> phosphoribulosylformimino-AICAR-phosphate in the cytosol. N-(5'-Phospho-D-ribosylformimino)-5-amino-1- (EC 5.3.1.16), encoded by Annotated_BL225C.CDS.10294.
- L-Glutamine + phosphoribulosylformimino-AICAR-phosphate -> H+ + L-Glutamate + D-erythro-imidazol-glycerol-phosphate + AICAR in the cytosol. Imidazole-glycerol-3-phosphate synthase (EC 2.4.2.-, 4.1.3.-, 4.3.2.10), encoded by Annotated_BL225C.CDS.10293 and Annotated_BL225C.CDS.10295.
- H2O + N-Formyl-L-glutamate <-> L-Glutamate + Formate in the cytosol. N-Formyl-L-glutamate amidohydrolase (EC 3.5.1.68), encoded by Annotated_BL225C.CDS.12560 or (Annotated_BL225C.CDS.11237 or Annotated_BL225C.CDS.11222 or Annotated_BL225C.CDS.8848).
- 2-Oxoglutarate + L-histidinol-phosphate <-> L-Glutamate + imidazole acetol-phosphate in the cytosol. 5-Amino-2-oxopentanoate:2-oxoglutarate aminotransferase (EC 2.6.1.9), encoded by Annotated_BL225C.CDS.10175 and (Annotated_BL225C.CDS.7813 or Annotated_BL225C.CDS.9625 or Annotated_BL225C.CDS.11992).
- D-erythro-imidazol-glycerol-phosphate -> H2O + imidazole acetol-phosphate in the cytosol. D-erythro-1-(Imidazol-4-yl)glycerol 3-phosphate hydro-lyase (EC 4.2.1.19), encoded by Annotated_BL225C.CDS.10297.
- H2O + 4-Imidazolone-5-propanoate -> N-Formimino-L-glutamate in the cytosol. 4-imidazolone-5-propanoate amidohydrolase (EC 3.5.2.7), encoded by Annotated_BL225C.CDS.12558.
- H2O + N-Formimino-L-glutamate <-> NH3 + N-Formyl-L-glutamate in the cytosol. N-Formimino-L-glutamate iminohydrolase (EC 3.5.3.13), encoded by Annotated_BL225C.CDS.9662.
- 4-Imidazolone-5-propanoate <-> H2O + Urocanate in the cytosol. 4,5-Dihydro-4-oxo-5-imidazolepropanoate hydro-lyase (EC 4.2.1.49), encoded by Annotated_BL225C.CDS.12561.
- H2O + L-histidinol-phosphate -> H+ + Phosphate + L-Histidinol in the cytosol. L-Histidinol-phosphate phosphohydrolase (EC 3.1.3.15), encoded by (Annotated_BL225C.CDS.11962 or Annotated_BL225C.CDS.9787) or (Annotated_BL225C.CDS.2863).
- NAD + L-Histidinol <-> NADH + H+ + L-Histidinal in the cytosol. L-Histidinol:NAD+ oxidoreductase (EC 1.1.1.23), encoded by Annotated_BL225C.CDS.11986 or Annotated_BL225C.CDS.7360.
- NAD + H2O + L-Histidinal -> NADH + 2 H+ + L-Histidine in the cytosol. L-Histidinal:NAD+ oxidoreductase (EC 1.1.1.23), encoded by Annotated_BL225C.CDS.11986 or Annotated_BL225C.CDS.7360.
- L-Histidine -> NH3 + Urocanate in the cytosol. L-Histidine ammonia-lyase (EC 4.3.1.3), encoded by Annotated_BL225C.CDS.12559 or Annotated_BL225C.CDS.9666 or Annotated_BL225C.CDS.12041.
- NAD + H2O + Imidazole acetaldehyde -> NADH + 2 H+ + 4-Imidazoleacetate in the cytosol. Imidazole acetaldehyde:NAD+ oxidoreductase (EC 1.2.1.3), encoded by (Annotated_BL225C.CDS.11514 or Annotated_BL225C.CDS.11056) or (Annotated_BL225C.CDS.4108 or Annotated_BL225C.CDS.4109).

Genes: Annotated_BL225C.CDS.12560, Annotated_BL225C.CDS.11237, Annotated_BL225C.CDS.11222, Annotated_BL225C.CDS.8848, Annotated_BL225C.CDS.7546, Annotated_BL225C.CDS.7545, Annotated_BL225C.CDS.11986, Annotated_BL225C.CDS.7360, Annotated_BL225C.CDS.12559, Annotated_BL225C.CDS.9666, Annotated_BL225C.CDS.12041, Annotated_BL225C.CDS.9662, Annotated_BL225C.CDS.12558, Annotated_BL225C.CDS.12561, Annotated_BL225C.CDS.11962, Annotated_BL225C.CDS.9787, Annotated_BL225C.CDS.2863, Annotated_BL225C.CDS.10175, Annotated_BL225C.CDS.7813, Annotated_BL225C.CDS.9625, Annotated_BL225C.CDS.11992, Annotated_BL225C.CDS.10297, Annotated_BL225C.CDS.10292, Annotated_BL225C.CDS.8188, Annotated_BL225C.CDS.11514, Annotated_BL225C.CDS.11056, Annotated_BL225C.CDS.4108, Annotated_BL225C.CDS.4109, Annotated_BL225C.CDS.10293, Annotated_BL225C.CDS.10295, Annotated_BL225C.CDS.10294

Subsystem: Histidine metabolism